Lactobacillus parafarraginis F0439 (Tjmoutinho/Lactobacillus): Cysteine and methionine metabolism
Organism: Lentilactobacillus parafarraginis F0439
18 reactions and 20 genes.
The model file names no subsystems; reactions are grouped by the subsystem or pathway that their identifiers have in BiGG, VMH, KEGG or MetaCyc, so a group may be only a fragment of its pathway.

1. acetyl-CoA:L-serine O-acetyltransferase (rxn00423_c), EC 2.3.1.30
   Acetyl-CoA + L-Serine -> CoA + O-Acetyl-L-serine  (cytosol)
   Genes: 797515_._3_._peg_._2878

2. Methylthioadenosine methylthioribohydrolase (rxn01021_c), EC 3.2.2.16, 3.2.2.9
   H2O + 5-Methylthioadenosine <-> Adenine + 5-Methylthio-D-ribose  (cytosol)
   Genes: 797515_._3_._peg_._350 and 797515_._3_._peg_._350

3. S-Adenosyl-L-homocysteine homocysteinylribohydrolase (rxn00143_c), EC 3.2.2.9
   H2O + S-Adenosyl-homocysteine <-> Adenine + S-Ribosylhomocysteine  (cytosol)
   Genes: 797515_._3_._peg_._350 and 797515_._3_._peg_._350

4. L-Cysteine hydrogen-sulfide-lyase (deaminating; pyruvate-forming) (rxn00566_c), EC 4.1.99.1, 4.4.1.1, 4.4.1.28
   H2O + L-Cysteine -> NH3 + Pyruvate + H+ + H2S  (cytosol)
   Genes: 797515_._3_._peg_._1874 or 797515_._3_._peg_._2879 or 797515_._3_._peg_._496

5. 3-sulfolactate bisulfite-lyase (rxn07449_c), EC 4.4.1.24
   3-Sulfolactate <-> Pyruvate + Sulfite  (cytosol)
   Genes: 797515_._3_._peg_._1939

6. O4-succinyl-L-homoserine:hydrogen sulfide S-(3-amino-3-carboxypropyl)transferase (rxn05957_c), EC 2.5.1.-, 2.5.1.48
   H2S + O-Succinyl-L-homoserine -> Succinate + Homocysteine  (cytosol)
   Genes: 797515_._3_._peg_._2736 or 797515_._3_._peg_._503

7. S-Adenosyl-L-methionine:L-homocysteine S-methyltransferase (rxn00452_c), EC 2.1.1.10
   S-Adenosyl-L-methionine + Homocysteine -> S-Adenosyl-homocysteine + L-Methionine + H+  (cytosol)
   Genes: 797515_._3_._peg_._1171

8. S-Adenosyl-L-homocysteine hydrolase (rxn00141_c), EC 3.3.1.1
   H2O + S-Adenosyl-homocysteine <-> Homocysteine + Adenosine  (cytosol)
   Genes: 797515_._3_._peg_._1481

9. 5-Methyltetrahydropteroyltri-L-glutamate:L-homocysteine S-methyltransferase (rxn03052_c), EC 2.1.1.14
   Homocysteine + 5-Methyltetrahydropteroyltri-L-glutamate <-> L-Methionine + Tetrahydropteroyltri-L-glutamate  (cytosol)
   Genes: 797515_._3_._peg_._2869

10. ATP:L-methionine S-adenosyltransferase (rxn00126_c), EC 2.5.1.6
   H2O + ATP + L-Methionine -> Phosphate + PPi + S-Adenosyl-L-methionine + H+  (cytosol)
   Genes: 797515_._3_._peg_._1089

11. 2-keto-4-methylthiobutyrate transamination (rxn05108_c), EC 2.6.1.5, 2.6.1.57
   L-Glutamate + 4-methylthio 2-oxobutyrate <-> 2-Oxoglutarate + L-Methionine  (cytosol)
   Genes: 797515_._3_._peg_._2230 or 797515_._3_._peg_._490

12. O-acetyl-L-homoserine:hydrogen sulfide S-(3-amino-3-carboxypropyl)transferase (rxn00952_c), EC 2.5.1.49, 4.2.99.10
   H2S + O-Acetyl-L-homoserine -> Acetate + Homocysteine  (cytosol)
   Genes: 797515_._3_._peg_._2736 or 797515_._3_._peg_._503

13. O-Acetyl-L-homoserine succinate-lyase (adding cysteine) (rxn02302_c), EC 2.5.1.48
   L-Cysteine + O-Acetyl-L-homoserine <-> Acetate + H+ + Cystathionine  (cytosol)
   Genes: 797515_._3_._peg_._1051

14. Acetyl-CoA:L-homoserine O-acetyltransferase (rxn01303_c), EC 2.3.1.31
   Acetyl-CoA + L-Homoserine -> CoA + O-Acetyl-L-homoserine  (cytosol)
   Genes: 797515_._3_._peg_._2734

15. O-acetyl-L-homoserine acetate-lyase (L-homocysteine forming) (rxn06078_c)
   H2S2O3 + O-Acetyl-L-homoserine + trdrd -> Acetate + H+ + Sulfite + Homocysteine + trdox  (cytosol)
   Genes: 797515_._3_._peg_._2736 or 797515_._3_._peg_._503

16. 3-Mercaptolactate:NAD+ oxidoreductase (rxn02228_c), EC 1.1.1.27
   NAD + 3-Mercaptolactate <-> NADH + H+ + Mercaptopyruvate  (cytosol)
   Genes: 797515_._3_._peg_._1619 or 797515_._3_._peg_._1719 or 797515_._3_._peg_._2156

17. Succinyl-CoA:L-homoserine O-succinyltransferase (rxn01304_c), EC 2.3.1.46
   Succinyl-CoA + L-Homoserine -> CoA + O-Succinyl-L-homoserine  (cytosol)
   Genes: 797515_._3_._peg_._2737

18. O-Succinyl-L-homoserine succinate-lyase (deaminating; 2-oxobutanoate-forming) (rxn00740_c), EC 2.5.1.48, 4.3.1.-
   H2O + O-Succinyl-L-homoserine -> NH3 + Succinate + H+ + 2-Oxobutyrate  (cytosol)
   Genes: 797515_._3_._peg_._1051

Genes: 797515_._3_._peg_._2878, 797515_._3_._peg_._350, 797515_._3_._peg_._1171, 797515_._3_._peg_._2736, 797515_._3_._peg_._503, 797515_._3_._peg_._2869, 797515_._3_._peg_._1874, 797515_._3_._peg_._2879, 797515_._3_._peg_._496, 797515_._3_._peg_._1089, 797515_._3_._peg_._1051, 797515_._3_._peg_._2734, 797515_._3_._peg_._1619, 797515_._3_._peg_._1719, 797515_._3_._peg_._2156, 797515_._3_._peg_._1939, 797515_._3_._peg_._2230, 797515_._3_._peg_._490, 797515_._3_._peg_._1481, 797515_._3_._peg_._2737